One subsystem of Path2Models BMID000000140332, a genome-scale metabolic model of Rhodopseudomonas palustris (strain BisB5): 16 reactions and 24 genes.
The model assigns no subsystems; reactions are grouped by the KEGG pathway of their KEGG reaction, so a group may be only a fragment of its pathway. Arrows are two-way because the pipeline did not curate directions.

- H(+) + AMP + Holo-[carboxylase] ⇌ biotinyl-5'-AMP + Apo-[carboxylase] in the intracellular. Biotinyl-5'-AMP:apo-[carboxylase] ligase (AMP-forming) (EC 6.3.4.10, 6.3.4.11, 6.3.4.15, 6.3.4.9), encoded by RPD_2871.
- H(+) + ATP + biotin ⇌ diphosphate(3-) + biotinyl-5'-AMP in the intracellular. biotin:CoA ligase (AMP-forming) (EC 6.2.1.11, 6.3.4.10, 6.3.4.11, 6.3.4.15, 6.3.4.9), encoded by RPD_2871.
- diphosphate(3-) + AMP + pimeloyl-CoA(5-) ⇌ CoA + pimelate(2-) + ATP in the intracellular. 6-Carboxyhyxanoate:CoA ligase (AMP-forming) (EC 6.2.1.14), encoded by MetaCyc_GHDC_4307_MONOMER.
- 2 H(+) + dethiobiotin(1-) + 2 S-adenosyl-L-methionine + 2 e(-) + a sulfur acceptor ⇌ biotin + 2 5'-deoxyadenosine + 2 L-methionine zwitterion in the intracellular. dethiobiotin:sulfur sulfurtransferase (EC 2.8.1.6), encoded by RPD_2111.
- 3 H(+) + dethiobiotin(1-) + ADP + phosphate ⇌ 7,8-diaminononanoate cation + CO(2) + ATP in the intracellular. 7,8-Diaminononanoate:carbon-dioxide cyclo-ligase (EC 6.3.3.3), encoded by RPD_4239 or MetaCyc_GHDC_4306_MONOMER.
- H(+) + L-alanine zwitterion + pimeloyl-CoA(5-) ⇌ 8-amino-7-oxononanoic acid zwitterion + CoA + CO(2) in the intracellular. 6-Carboxyhexanoyl-CoA:L-alanine C-carboxyhexanoyltransferase (decarboxylating) (EC 2.3.1.47), encoded by RPD_4240 or MetaCyc_GHDC_4307_MONOMER.
- 8-amino-7-oxononanoic acid zwitterion + S-adenosyl-L-methionine ⇌ 7,8-diaminononanoate cation + S-adenosyl-4-methylthio-2-oxobutanoate in the intracellular. S-Adenosyl-L-methionine:8-amino-7-oxononanoate aminotransferase (EC 2.6.1.62), encoded by RPD_4238 or MetaCyc_GHDC_4305_MONOMER.
- 8-amino-7-oxononanoic acid zwitterion + CO(2) + holo-[acyl-carrier protein] ⇌ Pimelyl-[acyl-carrier protein] + L-alanine zwitterion in the intracellular. RXN-11484.c (EC 2.3.1.47), encoded by RPD_4240.
- CO(2) + holo-[acyl-carrier protein] + 3-Ketopimeloyl-[acp] methyl ester ⇌ carboxyacetyl-[acyl-carrier protein] + Glutaryl-[acp] methyl ester in the intracellular. glutaryl-[acp]-methyl-ester:malonyl-[acyl-carrier protein] C-acyltransferase (decarboxylating) (EC 2.3.1.179, 2.3.1.41), encoded by RPD_0221 or RPD_2087 or RPD_2088 or RPD_2977.
- H(+) + NADPH + Enoylglutaryl-[acp] methyl ester ⇌ NADP(+) + Glutaryl-[acp] methyl ester in the intracellular. glutaryl-[acp]-methyl-ester:NADP+ oxidoreductase (EC 1.3.1.10), encoded by RPD_0222 or RPD_1126 or RPD_1312.
- H(+) + NADPH + 3-Ketoglutaryl-[acp] methyl ester ⇌ NADP(+) + 3-Hydroxyglutaryl-[acp] methyl ester in the intracellular. 3-hydroxyglutaryl-[acp]-methyl-ester:NADP+ oxidoreductase (EC 1.1.1.100), encoded by RPD_1097 or RPD_1500 or RPD_2979 or RPD_3326 or RPD_3811 or RPD_4287 or RPD_4365.
- H2O + Enoylglutaryl-[acp] methyl ester ⇌ 3-Hydroxyglutaryl-[acp] methyl ester in the intracellular. 3-hydroxyglutaryl-[acp]-methyl-ester hydro-lyase (EC 4.2.1.59), encoded by RPD_2089 or RPD_2847.
- H(+) + NADPH + 3-Ketopimeloyl-[acp] methyl ester ⇌ NADP(+) + 3-Hydroxypimeloyl-[acp] methyl ester in the intracellular. 3-hydroxypimeloyl-[acp]-methyl-ester:NADP+ oxidoreductase (EC 1.1.1.100), encoded by RPD_1097 or RPD_1500 or RPD_2979 or RPD_3326 or RPD_3811 or RPD_4287 or RPD_4365.
- H2O + Enoylpimeloyl-[acp] methyl ester ⇌ 3-Hydroxypimeloyl-[acp] methyl ester in the intracellular. 3-hydroxypimeloyl-[acp]-methyl-ester hydro-lyase (EC 4.2.1.59), encoded by RPD_2089 or RPD_2847.
- H(+) + NADPH + Enoylpimeloyl-[acp] methyl ester ⇌ Pimelyl-[acyl-carrier protein] methyl ester + NADP(+) in the intracellular. pimelyl-[acyl-carrier protein]-methyl-ester:NADP+ oxidoreductase (EC 1.3.1.10), encoded by RPD_0222 or RPD_1126 or RPD_1312.
- CO(2) + holo-[acyl-carrier protein] + 3-Ketoglutaryl-[acp] methyl ester ⇌ carboxyacetyl-[acyl-carrier protein] + Malonyl-[acp] methyl ester in the intracellular. malonyl-[acyl-carrier protein]-methyl-ester:malonyl-[acyl-carrier protein] C-acyltransferase (EC 2.3.1.179, 2.3.1.41), encoded by RPD_0221 or RPD_2087 or RPD_2088 or RPD_2977.

Subsystem: Biotin metabolism